# Cardiolipin Biosynthesis CL(i-14:0/i-16:0/18:2(9Z,11Z)/a-15:0)[rac] (PW603415)

Organism: Bos taurus
Category: Metabolic
Propagated by homology from PW463599

## Description
Cardiolipin (CL) is an important component of the inner mitochondrial membrane where it constitutes about 20% of the total lipid composition. It is essential for the optimal function of numerous enzymes that are involved in mitochondrial energy metabolism (Wikipedia). Cardiolipin biosynthesis occurs mainly in the mitochondria, but there also exists an alternative synthesis route for CDP-diacylglycerol that takes place in the endoplasmic reticulum. This second route may supplement this pathway. All membrane-localized enzymes are coloured dark green in the image. First, dihydroxyacetone phosphate (or glycerone phosphate) from glycolysis is used by the cytosolic enzyme glycerol-3-phosphate dehydrogenase [NAD(+)] to synthesize sn-glycerol 3-phosphate. Second, the mitochondrial outer membrane enzyme glycerol-3-phosphate acyltransferase esterifies an acyl-group to the sn-1 position of sn-glycerol 3-phosphate to form 1-acyl-sn-glycerol 3-phosphate (lysophosphatidic acid or LPA). Third, the enzyme 1-acyl-sn-glycerol-3-phosphate acyltransferase converts LPA into phosphatidic acid (PA or 1,2-diacyl-sn-glycerol 3-phosphate) by esterifying an acyl-group to the sn-2 position of the glycerol backbone. PA is then transferred to the inner mitochondrial membrane to continue cardiolipin synthesis. Fourth, magnesium-dependent phosphatidate cytidylyltransferase catalyzes the conversion of PA into CDP-diacylglycerol. Fifth, CDP-diacylglycerol--glycerol-3-phosphate 3-phosphatidyltransferase synthesizes phosphatidylglycerophosphate (PGP). Sixth, phosphatidylglycerophosphatase and protein-tyrosine phosphatase dephosphorylates PGP to form phosphatidylglycerol (PG). Last, cardiolipin synthase catalyzes the synthesis of cardiolipin by transferring a phosphatidyl group from a second CDP-diacylglycerol to PG. It requires a divalent metal cation cofactor.

## Reactions among these elements
1. Dihydroxyacetone phosphate + NADH => Glycerol 3-phosphate + NAD; catalysed by Glycerol-3-phosphate dehydrogenase [NAD(+)], cytoplasmic (GPD1)
2. Isotetradecanoyl-CoA + Glycerol 3-phosphate => Coenzyme A + LysoPA(i-14:0/0:0); catalysed by Glycerol-3-phosphate acyltransferase
3. LysoPA(i-14:0/0:0) + Isohexadecanoyl-CoA => PA(i-14:0/i-16:0) + Coenzyme A; catalysed by 1-Acyl-sn-glycerol-3-phosphate acyltransferase epsilon
4. Cytidine triphosphate + PA(i-14:0/i-16:0) => Pyrophosphate + CDP-DG(i-14:0/i-16:0); catalysed by Phosphatidate cytidylyltransferase 2
5. CDP-DG(i-14:0/i-16:0) + Glycerol 3-phosphate => PGP(i-14:0/i-16:0) + Cytidine monophosphate; catalysed by CDP-diacylglycerol--glycerol-3-phosphate 3-phosphatidyltransferase, mitochondrial

## Proteins
Glycerol-3-phosphate dehydrogenase [NAD(+)], cytoplasmic (GPD1, Q5EA88); Glycerol-3-phosphate dehydrogenase [NAD(+)], cytoplasmic (GPD1, Q2HJE6); Phosphatidate cytidylyltransferase 2 (CDS2, A0JNC1); CDP-diacylglycerol--glycerol-3-phosphate 3-phosphatidyltransferase, mitochondrial (PGS1, Q2KJ28); Glycerol-3-phosphate acyltransferase; 1-Acyl-sn-glycerol-3-phosphate acyltransferase epsilon; Phosphatidylglycerophosphatase and protein-tyrosine phosphatase 1; Cardiolipin synthase

## Genes in the diagram
GPAM, AGPAT4, PTPMT1, CRLS1

## Metabolites
CDP-DG(18:2(9Z,11Z)/a-15:0); CDP-DG(i-14:0/i-16:0); Coenzyme A; Cytidine monophosphate; Cytidine triphosphate; Dihydroxyacetone phosphate; Glycerol 3-phosphate; Hydrogen Ion; Isohexadecanoyl-CoA; Isotetradecanoyl-CoA; LysoPA(i-14:0/0:0); NAD; NADH; PA(i-14:0/i-16:0); PG(16:0/16:0); PGP(i-14:0/i-16:0); Phosphate; Pyrophosphate; Water